AGORA2 Salmonella enterica subsp enterica serovar Newport str CVM 21550: Glutamate metabolism
Organism: Salmonella enterica subsp enterica serovar Newport str CVM 21550
13 reactions and 19 genes.

1. D-Glutamate hydro-lyase (cyclizing) (GLUHL)
   D-Glutamate ⇌ 5-Oxo-D-proline + H2O  (cytosol)
   Genes: SEEN550_RS05500

2. glutamate racemase (GLUR), EC 5.1.1.3
   D-Glutamate ⇌ L-glutamate  (cytosol)
   Genes: 796733.3.2192.peg

3. L-Alanine Transaminase (ALATA_L), EC 2.6.1.2
   2-Oxoglutarate + L-alanine ⇌ L-glutamate + Pyruvate  (cytosol)
   Genes: 796733.3.79.peg

4. ATP:L-glutamate 1-phosphotransferase (G1PT)
   ATP + L-glutamate + H+ ⇌ ADP + L-Glutamyl 1-phosphate  (cytosol)
   Genes: WP_000111274.1 or SEEN550_RS03585

5. Glutamine Synthetase (GLNS), EC 6.3.1.2
   ATP + L-glutamate + Ammonium → ADP + L-glutamine + H+ + phosphate  (cytosol)
   Genes: 796733.3.2018_18.peg

6. glutaminase (GLUN), EC 1.4.1.13, 1.4.7.1, 3.5.1.2, 3.5.1.38, 4.3.3.6, 6.3.4.2, 6.3.5.2, 6.3.5.4, 6.3.5.5
   L-glutamine + H2O → L-glutamate + Ammonium  (cytosol)
   Genes: 796733.3.3976.peg

7. Glutamate Decarboxylase (GLUDC), EC 4.1.1.15
   L-glutamate + H+ → 4-Aminobutanoate + CO2  (cytosol)
   Genes: WP_001669297.1 or WP_001278580.1

8. 4-aminobutyrate transaminase (ABTA), EC 2.6.1.19
   4-Aminobutanoate + 2-Oxoglutarate → L-glutamate + Succinic semialdehyde  (cytosol)
   Genes: SEEN550_RS05165

9. glutamate dehydrogenase (NADP) (GLUDy), EC 1.4.1.4
   L-glutamate + H2O + NADP+ ⇌ 2-Oxoglutarate + H+ + NADPH + Ammonium  (cytosol)
   Genes: 796733.3.3748_8.peg

10. L-Glutamate:NADP+ oxidoreductase (transaminating) (GLUOX), EC 1.4.1.13
   2 L-glutamate + NADP+ ⇌ 2-Oxoglutarate + L-glutamine + H+ + NADPH  (cytosol)
   Genes: SEEN550_RS01785 and (SEEN550_RS06580 or SEEN550_RS01780 or SEEN550_RS05440)

11. glutamate synthase (NADH2) (GLUSx), EC 1.4.1.13
   2-Oxoglutarate + L-glutamine + H+ + NADH → 2 L-glutamate + NAD+  (cytosol)
   Genes: 796733.3.1362_1.peg or 796733.3.1363_2.peg or 796733.3.227_2.peg

12. 1-pyrroline-5-carboxylate dehydrogenase (P5CD), EC 1.5.1.12
   1-Pyrroline-5-carboxylate + 2 H2O + NAD+ → L-glutamate + H+ + NADH  (cytosol)
   Genes: SEEN550_RS13930

13. 1-pyrroline-5-carboxylate dehydrogenase (PUTA3), EC 1.5.1.12
   L-Glutamate 5-semialdehyde + H2O + NAD+ → L-glutamate + 2 H+ + NADH  (cytosol)
   Genes: SEEN550_RS13930

Genes: SEEN550_RS05165, 796733.3.79.peg, WP_000111274.1, SEEN550_RS03585, 796733.3.2018_18.peg, WP_001669297.1, WP_001278580.1, 796733.3.3748_8.peg, SEEN550_RS05500, 796733.3.3976.peg, SEEN550_RS01785, SEEN550_RS06580, SEEN550_RS01780, SEEN550_RS05440, 796733.3.2192.peg, 796733.3.1362_1.peg, 796733.3.1363_2.peg, 796733.3.227_2.peg, SEEN550_RS13930